dTDP-D-ravidosamine and dTDP-4-acetyl-D-ravidosamine biosynthesis in Segatella copri DSM 18205
Subsystem of Generated by homology with MetaCyc database (JunGeng/Microbiota-D3), a genome-scale metabolic model of Segatella copri DSM 18205. It holds 4 reactions and 4 genes.

1. glucose-1-phosphate thymidylyltransferase;dTDP-glucose pyrophosphorylase (DTDPGLUCOSEPP-RXN), EC 2.7.7.24
   alpha-D-glucopyranose 1-phosphate + H+ + dTTP => dTDP-alpha-D-glucose + diphosphate  (system)
   Genes: rfbA [WP_006846431.1]
   Rhea 15228; KEGG R02328

2. dTDP-glucose 4,6-dehydratase;dTDP-D-glucose 4,6-dehydratase;dTDP-glucose-4,6-dehydratase (DTDPGLUCDEHYDRAT-RXN), EC 4.2.1.46
   dTDP-alpha-D-glucose => dTDP-4-dehydro-6-deoxy-alpha-D-glucopyranose + H2O  (system)
   Genes: LK433_RS06625 [WP_006847283.1]
   Rhea 17221; KEGG R06513

3. dTDP-6-deoxy-3,4-keto-hexulose isomerase (RXN-12839), EC 5.3.2.3
   dTDP-4-dehydro-6-deoxy-alpha-D-glucopyranose => dTDP-3-dehydro-6-deoxy-alpha-D-galactopyranose  (system)
   Genes: LK433_RS12825 [WP_006847768.1]
   Rhea 31838; KEGG R09904

4. dTDP-3-amino-3,6-dideoxy-alpha-D-galactopyranose transaminase (RXN-12811), EC 2.6.1.90
   2-oxoglutarate + dTDP-3-amino-3,6-dideoxy-alpha-D-galactopyranose <=> dTDP-3-dehydro-6-deoxy-alpha-D-galactopyranose + L-glutamate  (system)
   Genes: LK433_RS10685 [WP_006846812.1]
   Rhea 31622; KEGG R09824

Genes: rfbA, LK433_RS06625, LK433_RS12825, LK433_RS10685